Arginine and proline metabolism in an organism or community that the file does not name
Subsystem of SRR9275564.asm1 (Gibbons-Lab/2021_microbiome_course_data), a genome-scale metabolic model of an organism or community that the file does not name. It holds 32 reactions and 18 genes.
The model file names no subsystems; reactions are grouped by the subsystem or pathway that their identifiers have in BiGG, VMH, KEGG or MetaCyc, so a group may be only a fragment of its pathway.

reaction | equation | compartment | EC | gene rule | PMID
ABTA: 4-aminobutyrate transaminase | 4-Aminobutanoate + 2-Oxoglutarate => L-Glutamate + Succinic semialdehyde | cytosol | 2.6.1.19 | k141_120_24 | -
ACOTA: Acetylornithine transaminase | N2-Acetyl-L-ornithine + 2-Oxoglutarate <=> N-Acetyl-L-glutamate 5-semialdehyde + L-Glutamate | cytosol | 2.6.1.11 | k141_120_24 | -
AGPR: N-acetyl-g-glutamyl-phosphate reductase | N-Acetyl-L-glutamate 5-semialdehyde + NADP+ + Phosphate <=> N-Acetyl-L-glutamyl 5-phosphate + H+ + NADPH | cytosol | 1.2.1.38 | k141_120_23 | -
NACODA: N-acetylornithine deacetylase | N-Acetyl-L-glutamate 5-semialdehyde + H2O => Acetate + L-Glutamate 5-semialdehyde | cytosol | - | k141_120_164 | -
G5SADs: L-glutamate 5-semialdehyde dehydratase (spontaneous) | L-Glutamate 5-semialdehyde => 1-Pyrroline-5-carboxylate + H2O + H+ | cytosol | - | none (spontaneous) | -
P5CR: Pyrroline-5-carboxylate reductase | 1-Pyrroline-5-carboxylate + 2 H+ + NADPH => NADP+ + L-Proline | cytosol | 1.5.1.2 | k141_120_25 | -
P5CRx: Pyrroline-5-carboxylate reductase(nadh) | 1-Pyrroline-5-carboxylate + 2 H+ + NADH => NAD+ + L-Proline | cytosol | 1.5.1.2, 1.5.99.8 | k141_120_25 | -
ORNTA: Ornithine transaminase | 2-Oxoglutarate + Ornithine <=> L-Glutamate 5-semialdehyde + L-Glutamate | cytosol | 2.6.1.13 | k141_120_24 | -
GLU5K: Glutamate 5-kinase | ATP + L-Glutamate => ADP + L-Glutamate 5-phosphate | cytosol | 2.7.2.11 | k141_120_42 or k141_120_43 | -
G5SD: Glutamate-5-semialdehyde dehydrogenase | L-Glutamate 5-phosphate + H+ + NADPH => L-Glutamate 5-semialdehyde + NADP+ + Phosphate | cytosol | 1.2.1.41 | k141_120_43 | -
G5SD2: Glutamate 5 semialdehyde dehydrogenase | L-Glutamate 5-phosphate + H+ + NADH => L-Glutamate 5-semialdehyde + NAD+ + Phosphate | cytosol | 1.2.1.41 | k141_120_43 | -
ACGK: Acetylglutamate kinase | N-Acetyl-L-glutamate + ATP => N-Acetyl-L-glutamyl 5-phosphate + ADP | cytosol | 2.7.2.8 | k141_199_65 | -
ACODA: Acetylornithine deacetylase | N2-Acetyl-L-ornithine + H2O => Acetate + Ornithine | cytosol | 3.5.1.14, 3.5.1.16 | k141_120_164 | -
OCBT: Ornithine carbamoyltransferase | Carbamoyl phosphate + Ornithine <=> L-Citrulline + H+ + Phosphate | cytosol | 2.1.3.3 | k141_120_44 | -
ARGSS: Argininosuccinate synthase | L-Aspartate + ATP + L-Citrulline => AMP + N(omega)-(L-Arginino)succinate + H+ + Diphosphate | cytosol | 6.3.4.5 | k141_120_21 or k141_120_29 | -
ARGSL: Argininosuccinate lyase | N(omega)-(L-Arginino)succinate <=> L-Arginine + Fumarate | cytosol | 4.3.2.1 | k141_120_29 | -
ARGDC: Arginine decarboxylase | L-Arginine + H+ => Agmatine + CO2 | cytosol | 4.1.1.19 | k141_199_66 | -
ARUH: L Arginine pyruvate transaminase | L-Arginine + Pyruvate <=> 2-Oxoarginine + L-Alanine | cytosol | 2.6.1.84 | k141_30_12 | -
ORNDC: Ornithine Decarboxylase | H+ + Ornithine => CO2 + Putrescine | cytosol | 4.1.1.17 | k141_199_66 | -
SPMS: Spermidine synthase | S-Adenosylmethioninamine + Putrescine => 5-Methylthioadenosine + H+ + Spermidine | cytosol | 2.5.1.16 | - | -
MTAN: Methylthioadenosine nucleosidase | 5-Methylthioadenosine + H2O => 5-Methylthio-D-ribose + Adenine | cytosol | 3.2.2.16, 3.2.2.9 | k141_180_101 | -
MTRK: 5-methylthioribose kinase | 5-Methylthio-D-ribose + ATP => 5-Methylthio-5-deoxy-D-ribose 1-phosphate + ADP + H+ | cytosol | 2.7.1.100 | - | -
MTRI: 5-methylthioribose-1-phosphate isomerase | 5-Methylthio-5-deoxy-D-ribose 1-phosphate <=> 5-Methylthio-5-deoxy-D-ribulose 1-phosphate | cytosol | 5.3.1.23 | - | -
MDRPD: 5-Methylthio-5-deoxy-D-ribulose 1-phosphate dehydratase | 5-Methylthio-5-deoxy-D-ribulose 1-phosphate => 2,3-diketo-5-methylthio-1-phosphopentane + H2O | cytosol | 4.2.1.109 | - | -
ADMDC: Adenosylmethionine decarboxylase | S-Adenosyl-L-methionine + H+ => S-Adenosylmethioninamine + CO2 | cytosol | 4.1.1.50 | k141_199_66 | -
AMPTASEPG: Aminopeptidase (pro-gly) | H2O + L-Prolinylglycine => Glycine + L-Proline | cytosol | - | k141_56_2 | -
ARGDCpp: Arginine decarboxylase | L-Arginine + H+ => Agmatine + CO2 | periplasm | 4.1.1.19 | k141_199_66 | -
CBPS: Carbamoyl-phosphate synthase (glutamine-hydrolysing) | 2 ATP + L-Glutamine + H2O + Bicarbonate => 2 ADP + Carbamoyl phosphate + L-Glutamate + 2 H+ + Phosphate | cytosol | 6.3.5.5 | k141_205_15 or k141_301_103 or k141_301_104 or (k141_205_15 and k141_301_103) or (k141_301_103 and k141_301_104) | -
EHGLAT: L erythro 4 Hydroxyglutamate2 oxoglutarate aminotransferase | 2-Oxoglutarate + L erythro 4 Hydroxyglutamate => 4 Hydroxy 2 oxoglutarate + L-Glutamate | cytosol | 2.6.1.23 | k141_236_19 or k141_30_12 | -
HPROb: L hydroxyproline reductase  NADP | L 1 Pyrroline 3 hydroxy 5 carboxylate + 2 H+ + NADPH <=> Trans 4 Hydroxy L proline + NADP+ | cytosol | 1.5.1.12, 1.5.1.2 | k141_120_25 | -
HPROx: Trans-4-Hydroxy-L-proline:NAD+ 5-oxidoreductase Arginine and proline metabolism EC:1.5.1.2 | Trans 4 Hydroxy L proline + NAD+ <=> L 1 Pyrroline 3 hydroxy 5 carboxylate + 2 H+ + NADH | cytosol | 1.5.1.12, 1.5.1.2 | k141_120_25 | -
PHCD: L-1-pyrroline-3-hydroxy-5-carboxylate dehydrogenase | L 1 Pyrroline 3 hydroxy 5 carboxylate + 2 H2O + NAD+ => L erythro 4 Hydroxyglutamate + H+ + NADH | cytosol | 1.2.1.88, 1.5.1.12 | - | -

Genes: k141_120_24, k141_199_65, k141_120_164, k141_199_66, k141_120_23, k141_56_2, k141_120_29, k141_120_21, k141_30_12, k141_205_15, k141_301_103, k141_301_104, k141_236_19, k141_120_43, k141_120_42, k141_120_25, k141_180_101, k141_120_44